AGORA2 Streptococcus agalactiae MRI Z1 035: Butanoate metabolism
Organism: Streptococcus agalactiae MRI Z1 035
5 reactions and 10 genes.

1. acetolactate decarboxylase, EC 4.1.1.5
   (S)-2-Acetolactate + H+ => (R)-Acetoin + CO2  (cytosol)
   Genes: WP_000005484.1 or SAG0144_RS117840

2. acetoin dehydrogenase complex, EC 2.3.1.190
   (R)-Acetoin + CoA + NAD+ <=> Acetaldehyde + Acetyl-CoA + H+ + NADH  (cytosol)
   Genes: SAG0144_RS113165 and SAG0144_RS113160 and SAG0144_RS113155 and SAG0144_RS113150

3. R R butanediol dehydrogenase, EC 1.1.1.4
   R R 2 3 Butanediol + NAD+ <=> (R)-Acetoin + H+ + NADH  (cytosol)
   Genes: SAG0144_RS116875

4. acetoacetyl-CoA reductase reversible
   Acetoacetyl-CoA + H+ + NADPH => (S)-3-hydroxybutanoyl-CoA(4-) + NADP+  (cytosol)
   Genes: (SAG0144_RS121165 or WP_000153119.1) or (SAG0144_RS121165 or WP_000153119.1)

5. succinate-semialdehyde dehydrogenase (NAD), reversible, EC 1.2.1.16, 1.2.1.24
   H2O + NAD+ + Succinic semialdehyde <=> 2 H+ + NADH + Succinate  (cytosol)
   Genes: SAG0144_RS118535